Lysine biosynthesis in an organism or community that the file does not name
Subsystem of PSTv4_post_ensemble1 (gregmedlock/psy_recon), a genome-scale metabolic model of an organism or community that the file does not name. It holds 5 reactions and 5 genes.

1. homoserine dehydrogenase (NADPH) (rxn01302_c), EC 1.1.1.3
   L-Homoserine + NADP ⇌ L-Aspartate4-semialdehyde + H+ + NADPH  (cytosol)
   Genes: PSPTO_1480

2. dihydrodipicolinate synthase (rxn01644_c), EC 4.2.1.52
   Pyruvate + L-Aspartate4-semialdehyde → H+ + 2 H2O + Dihydrodipicolinate  (cytosol)
   Genes: PSPTO_3953

3. dihydrodipicolinate reductase (NADPH) (rxn02929_c), EC 1.3.1.26
   tetrahydrodipicolinate + NADP ⇌ Dihydrodipicolinate + H+ + NADPH  (cytosol)
   Genes: PSPTO_4503

4. succinyl-diaminopimelate desuccinylase (rxn01973_c), EC 3.5.1.18
   N-Succinyl-L-2,6-diaminopimelate + H2O ⇌ LL-2,6-Diaminopimelate + Succinate  (cytosol)
   Genes: PSPTO_1523

5. diaminopimelate epimerase (rxn01974_c), EC 5.1.1.7
   LL-2,6-Diaminopimelate ⇌ meso-2,6-Diaminopimelate  (cytosol)
   Genes: PSPTO_0224